Path2Models BMID000000140505: Methane metabolism
Organism: Escherichia coli (strain B / REL606)
31 reactions and 78 genes.
The model assigns no subsystems; reactions are grouped by the KEGG pathway of their KEGG reaction, so a group may be only a fragment of its pathway. Arrows are two-way because the pipeline did not curate directions.

reaction | equation | compartment | EC | gene rule | PMID
MNXR2184_i: D-fructose-1,6-bisphosphate D-glyceraldehyde-3-phosphate-lyase (glycerone-phosphate-forming) | D-fructofuranose 1,6-bisphosphate(4-) ⇌ D-glyceraldehyde 3-phosphate + glycerone phosphate | intracellular | 4.1.2.13 | ECB_02025 or ECB_02756 or MetaCyc_GCQD_1672_MONOMER or MetaCyc_GCQD_1942_MONOMER or MetaCyc_GCQD_2232_MONOMER or MetaCyc_GCQD_2980_MONOMER | -
MNXR1537_i: ATP:glycerone phosphotransferase | H(+) + ADP + glycerone phosphate ⇌ ATP + glycerone | intracellular | 2.7.1.29 | ECB_01174 or ECB_01175 | -
MNXR39694_i: ATP:D-fructose-6-phosphate 1-phosphotransferase | H(+) + D-fructofuranose 1,6-bisphosphate(4-) + ADP ⇌ ATP + beta-D-fructofuranose 6-phosphate(2-) | intracellular | 2.7.1.11 | ECB_01692 or ECB_03801 or ECB_03810 or ECB_04100 or MetaCyc_GCQD_1892_MONOMER or MetaCyc_GCQD_4050_MONOMER | -
MNXR39683_i: D-Fructose-1,6-bisphosphate 1-phosphohydrolase | H2O + D-fructofuranose 1,6-bisphosphate(4-) ⇌ beta-D-fructofuranose 6-phosphate(2-) + phosphate | intracellular | 3.1.3.11 | ECB_03810 or ECB_04100 or ECB_01692 or ECB_03801 or MetaCyc_GCQD_917_MONOMER or MetaCyc_GCQD_2985_MONOMER or MetaCyc_GCQD_4059_MONOMER or MetaCyc_GCQD_4363_MONOMER | -
MNXR32268_i: 3-Phosphoserine:2-oxoglutarate aminotransferase | 2-oxoglutarate + O-phospho-L-serine ⇌ 3-phospho-hydroxypyruvate + L-glutamate | intracellular | 2.6.1.52 | ECB_00911 or MetaCyc_GCQD_1110_MONOMER | -
MNXR4184_i: 3-Phospho-D-glycerate:NAD+ 2-oxidoreductase | H(+) + NADH(2-) + 3-phospho-hydroxypyruvate ⇌ 3-phospho-D-glycerate + NAD(+) | intracellular | 1.1.1.95 | ECB_02744 or MetaCyc_GCQD_2968_MONOMER | -
MNXR4195_i: 2-Phospho-D-glycerate 2,3-phosphomutase | 3-phospho-D-glycerate ⇌ 2-phospho-D-glycerate | intracellular | 5.4.2.1, 5.4.2.4 | ECB_00708 or ECB_03470 or ECB_04271 or MetaCyc_GCQD_3705_MONOMER or MetaCyc_GCQD_906_MONOMER | -
MNXR1898_i: 2-phospho-D-glycerate hydro-lyase (phosphoenolpyruvate-forming) | H2O + phosphoenolpyruvate ⇌ 2-phospho-D-glycerate | intracellular | 4.2.1.11 | ECB_02624 or MetaCyc_GCQD_2845_MONOMER | -
MNXR2757_i: ATP:(R)-glycerate 2-phosphotransferase | H(+) + 2-phospho-D-glycerate + ADP ⇌ D-glycerate + ATP | intracellular | 2.7.1.165, 2.7.1.31 | MetaCyc_GCQD_3215_MONOMER | -
MNXR2769_i: D-Glycerate:NAD+ 2-oxidoreductase | H(+) + NADH(2-) + 3-hydroxypyruvate ⇌ D-glycerate + NAD(+) | intracellular | 1.1.1.26, 1.1.1.29, 1.1.1.79, 1.1.1.81 | ECB_01030 | -
MNXR3464_i: (S)-malate:NAD+ oxidoreductase | H(+) + NADH(2-) + oxaloacetate ⇌ NAD(+) + (S)-malate | intracellular | 1.1.1.299, 1.1.1.37, 1.1.1.38 | ECB_03096 or MetaCyc_GCQD_3324_MONOMER | -
MNXR9750_i: (S)-Malate:CoA ligase (ADP-forming) | CoA + ATP + (S)-malate ⇌ (S)-malyl-CoA + ADP + phosphate | intracellular | 6.2.1.9 | - | -
MNXR7109_i: (3S)-3-carboxy-3-hydroxypropanoyl-CoA glyoxylate-lyase (acetyl-CoA-forming) | acetyl-CoA(4-) + glyoxylate ⇌ (S)-malyl-CoA | intracellular | 4.1.3.24 | - | -
MNXR2200_i: Formate:NAD+ oxidoreductase | formate + NAD(+) ⇌ NADH(2-) + CO(2) | intracellular | 1.2.1.2 | ECB_01432 or ECB_01433 or ECB_01434 or ECB_03777 or ECB_03778 or ECB_03779 or ECB_03951 or MetaCyc_GCQD_1632_MONOMER or MetaCyc_GCQD_1633_MONOMER | -
MNXR4381_i: phosphate:oxaloacetate carboxy-lyase (adding phosphate;phosphoenolpyruvate-forming) | H(+) + oxaloacetate + phosphate ⇌ CO(2) + H2O + phosphoenolpyruvate | intracellular | 4.1.1.31 | ECB_03841 or ECB_03255 | -
MNXR56605_i: pyruvate:ferredoxin 2-oxidoreductase (CoA-acetylating) | H(+) + CO(2) + reduced ferredoxin + acetyl-CoA(4-) ⇌ CoA + oxidized ferredoxin + pyruvate | intracellular | 1.2.7.-, 1.2.7.1 | ECB_00113 or ECB_00114 or ECB_00115 or ECB_00790 or ECB_00907 or ECB_02981 or ECB_03836 or ECB_01349 or MetaCyc_GCQD_1549_MONOMER | -
MNXR4414_i: ATP:pyruvate,water phosphotransferase | H2O + pyruvate + ATP ⇌ 2 H(+) + AMP + phosphoenolpyruvate + phosphate | intracellular | 2.7.9.2 | ECB_01671 or ECB_01645 or ECB_01825 or MetaCyc_GCQD_1871_MONOMER | -
MNXR6148_i: formate:NADP+ oxidoreductase | formate + NADP(+) ⇌ CO(2) + NADPH | intracellular | 1.2.1.2, 1.2.1.43 | ECB_01432 or ECB_01433 or ECB_01434 or ECB_03777 or ECB_03778 or ECB_03779 or ECB_03951 | -
MNXR2062_i: S-(hydroxymethyl)glutathione dehydrogenase | H(+) + NADH(2-) + S-formylglutathionate(1-) ⇌ S-(hydroxymethyl)glutathione(1-) + NAD(+) | intracellular | 1.-.-.-, 1.1.1.284 | ECB_00310 | -
MNXR640_i: methanol:NAD+ oxidoreductase | H(+) + NADH(2-) + formaldehyde ⇌ methanol + NAD(+) | intracellular | 1.1.1.244 | ECB_01701 or ECB_03828 | -
MNXR10335_i: Methanol:oxygen oxidereductase | hydrogen peroxide + formaldehyde ⇌ methanol + dioxygen | intracellular | 1.1.3.13 | ECB_01701 or ECB_03828 | -
MNXR14745_i: methanol:ferricytochrome-c oxidoreductase | 2 H(+) + 2 ferrocytochrome c + formaldehyde ⇌ methanol + 2 ferricytochrome c | intracellular | 1.1.2.7 | ECB_01701 or ECB_03828 | -
MNXR4857_i: (R)-2-hydroxyacid:NAD+ oxidoreductase | H(+) + NADH(2-) + 3-sulfonatopyruvate(2-) ⇌ (R)-3-sulfolactate + NAD(+) | intracellular | 1.1.1.-, 1.1.1.272, 1.1.1.337 | - | -
MNXR4486_i: O-phospho-L-serine phosphohydrolase | H2O + O-phospho-L-serine ⇌ L-serine + phosphate | intracellular | 3.1.3.2, 3.1.3.26, 3.1.3.3, 3.1.3.8 | ECB_04264 or MetaCyc_GCQD_4529_MONOMER | -
MNXR2619_i: 5,10-Methylenetetrahydrofolate:glycine hydroxymethyltransferase | (6R)-5,10-methylenetetrahydrofolate + H2O + glycine ⇌ L-serine + (6S)-5,6,7,8-tetrahydrofolate | intracellular | 2.1.2.1 | ECB_02443 or ECB_02737 or MetaCyc_GCQD_2657_MONOMER | -
MNXR18595_i: 5,10-methylenetetrahydromethanopterin:glycine hydroxymethyltransferase | H2O + glycine + 5,10-methylenetetrahydromethanopterin(3-) ⇌ L-serine + 5,6,7,8-tetrahydromethanopterin(3-) | intracellular | 2.1.2.-, 2.1.2.1 | ECB_02443 | -
MNXR5465_i: L-Serine:glyoxylate aminotransferase | L-serine + glyoxylate ⇌ glycine + 3-hydroxypyruvate | intracellular | 2.6.1.45 | ECB_02443 | -
MNXR4502_i: acetyl-CoA:phosphate acetyltransferase | CoA + acetyl phosphate(2-) ⇌ acetyl-CoA(4-) + phosphate | intracellular | 2.3.1.8 | ECB_02222 or ECB_02349 or MetaCyc_GCQD_2563_MONOMER or MetaCyc_GCQD_2430_MONOMER | -
MNXR453_i: Acetate:CoA ligase (AMP-forming) | diphosphate(3-) + AMP + acetyl-CoA(4-) ⇌ CoA + acetate + ATP | intracellular | 6.2.1.1 | ECB_03941 or MetaCyc_GCQD_4202_MONOMER | -
MNXR390_i: ATP:acetate phosphotransferase | acetyl phosphate(2-) + ADP ⇌ acetate + ATP | intracellular | 2.7.2.1, 2.7.2.15 | ECB_02221 or MetaCyc_GCQD_2020_MONOMER or MetaCyc_GCQD_2429_MONOMER | -
MNXR4826_i: S-Formylglutathione hydrolase | H2O + S-formylglutathionate(1-) ⇌ H(+) + formate + glutathione | intracellular | 3.1.2.12 | ECB_00309 or ECB_02083 or MetaCyc_GCQD_2290_MONOMER or MetaCyc_GCQD_495_MONOMER | -